Pathway: Bacterial chemotaxis - Bacillus thuringiensis serovar kurstaki YBT-1520
KEGG pathway bthr02030
Organism: Bacillus thuringiensis serovar kurstaki YBT-1520 (Prokaryotes > Bacteria > Bacilli > Bacillus)
Derived from the reference map by orthology, which does not show that the pathway is active here.
Only part of this genome's gene assignments is listed here.
Class: Cellular Processes > Cell motility

Interactions and regulation (reference wiring, genes placed by orthology):
  YBT1520_09290 [cheA] activates YBT1520_09420 [cheV] by phosphorylation.
  YBT1520_05760 [cheR] activates and inhibits YBT1520_10855 [mcp] by methylation.
  YBT1520_10855 [mcp] activates YBT1520_09290 [cheA].

Genes:
  YBT1520_05760: chemotaxis protein methyltransferase [K00575; EC 2.1.1.80]
  fliG (YBT1520_09375): flagellar motor switch protein FliG [K02410]
  fliM (YBT1520_09460): flagellar motor switch protein FliM [K02416]
  YBT1520_09455: flagellar motor switch protein [K02417]
  YBT1520_10855: methyl-accepting chemotaxis protein [K03406]
  YBT1520_09290: chemotaxis protein CheA [K03407; EC 2.7.13.3]
  YBT1520_09420: chemotaxis protein CheV [K03415]
